# Porphyrin metabolism - Staphylococcus sp. NRL 16/872
KEGG pathway staz00860
Organism: Staphylococcus sp. NRL 16/872 (Prokaryotes > Bacteria > Bacilli > Staphylococcus)
Projected from a reference pathway through KEGG orthologs, so not all of it need apply to this organism.
Only part of this genome's gene assignments is listed here.
Class: Metabolism > Metabolism of cofactors and vitamins

Porphyrins are a group of chemical compounds with the backbone ring structure consisting of four linked pyrrole units. Metal complexes of porphyrins, as well as those of corrinoids with the one-carbon shorter ring structure, play important biological roles. They include iron-containing heme, magnesium-containing chlorophyll, nickel-containing coenzyme F430 and cobalt-containing cobamide (such as vitamin B12 coenzyme) as shown in this map.

Reactions:
  L-Glutamyl-tRNA(Glu) => (S)-4-Amino-5-oxopentanoate. L-Glutamyl-tRNA(Glu) + NADPH + H+ <=> (S)-4-Amino-5-oxopentanoate + tRNA(Glu) + NADP+ (R04109, EC 1.2.1.70). Catalysed by glutamyl-tRNA reductase: hemA (MT340_006120).
  5-Aminolevulinate => Porphobilinogen. 2 5-Aminolevulinate <=> Porphobilinogen + 2 H2O (R00036, EC 4.2.1.24). Catalysed by porphobilinogen synthase: hemB (MT340_006140).
  Porphobilinogen => Hydroxymethylbilane. 4 Porphobilinogen + H2O <=> Hydroxymethylbilane + 4 Ammonia (R00084, EC 2.5.1.61). Catalysed by hydroxymethylbilane synthase: hemC (MT340_006130).
  Uroporphyrinogen III => Coproporphyrinogen III. Uroporphyrinogen III <=> Coproporphyrinogen III + 4 CO2 (R03197, EC 4.1.1.37). Catalysed by uroporphyrinogen decarboxylase: hemE (MT340_005115).
  Uroporphyrinogen I => Coproporphyrinogen I. Uroporphyrinogen I <=> Coproporphyrinogen I + 4 CO2 (R04972, EC 4.1.1.37). Catalysed by uroporphyrinogen decarboxylase: hemE.
  Heme => Heme O. Heme + H2O + trans,trans-Farnesyl diphosphate <=> Heme O + Diphosphate (R07411, EC 2.5.1.141). Catalysed by heme o synthase: cyoE (MT340_008570).
